Gut microbiome atlas model msp_0031: Folate biosynthesis
Organism: Bacteroides stercoris (metagenomic species pangenome msp_0031)
16 reactions.
The model file names no subsystems; reactions are grouped by the subsystem or pathway that their identifiers have in BiGG, VMH, KEGG or MetaCyc, so a group may be only a fragment of its pathway.

reaction | equation | compartment | EC | gene rule | PMID
GTP 7,8-8,9-dihydrolase | H2O + GTP → Formamidopyrimidine nucleoside triphosphate | cytosol | 3.5.4.16 | - | -
Formamidopyrimidine nucleoside triphosphate 7,8-8,9-dihydrolase | H2O + Formamidopyrimidine nucleoside triphosphate ⇌ Formate + H+ + 2,5-Diaminopyrimidine nucleoside triphosphate | cytosol | 3.5.4.16 | - | -
GTP 7,8-8,9-dihydrolase | 2,5-Diaminopyrimidine nucleoside triphosphate ⇌ 2,5-Diamino-6-(5'-triphosphoryl-3',4'-trihydroxy-2'-oxopentyl)- amino-4-oxopyrimidine | cytosol | 3.5.4.16, 6.-.-.- | - | -
2-Amino-4-hydroxy-6-(erythro-1,2,3-trihydroxypropyl) | 2,5-Diamino-6-(5'-triphosphoryl-3',4'-trihydroxy-2'-oxopentyl)- amino-4-oxopyrimidine → H2O + 7,8-Dihydroneopterin 3'-triphosphate | cytosol | 3.5.4.16 | - | -
2-Amino-4-hydroxy-6-(erythro-1,2,3-trihydroxypropyl) | 7,8-Dihydroneopterin 3'-triphosphate ⇌ H+ + Triphosphate + 6-Pyruvoyltetrahydropterin | cytosol | 4.2.3.12 | - | -
2-Amino-4-hydroxy-6-(erythro-1,2,3-trihydroxypropyl) | 3 H2O + 7,8-Dihydroneopterin 3'-triphosphate → 3 Phosphate + 3 H+ + Dihydroneopterin | cytosol | 3.1.3.1 | - | -
2-Amino-4-hydroxy-6-(D-erythro-1,2,3-trihydroxypropyl)-7,8- | Dihydroneopterin ⇌ Glycolaldehyde + 6-hydroxymethyl dihydropterin | cytosol | 4.1.2.25 | - | -
2-Amino-4-hydroxy-6-hydroxymethyl-7,8-dihydropteridine:4- | ABEE + 6-hydroxymethyl dihydropterin → H2O + Dihydropteroate | cytosol | 2.5.1.15 | - | -
7,8-dihydropteroate:L-glutamate ligase (ADP-forming) | ATP + L-Glutamate + Dihydropteroate → ADP + Phosphate + H+ + Dihydrofolate | cytosol | 6.3.2.12, 6.3.2.17 | - | -
ATP:2-amino-4-hydroxy-6-hydroxymethyl-7,8-dihydropteridine | ATP + 6-hydroxymethyl dihydropterin → AMP + 2-Amino-4-hydroxy-6-hydroxymethyl-7-8-dihydropteridinediphosphate | cytosol | 2.7.6.3 | - | -
2-Amino-4-hydroxy-6-hydroxymethyl-7,8-dihydropteridine- | ABEE + 2-Amino-4-hydroxy-6-hydroxymethyl-7-8-dihydropteridinediphosphate → PPi + Dihydropteroate | cytosol | 2.5.1.15 | - | -
chorismate:L-glutamine aminotransferase | L-Glutamine + Chorismate → L-Glutamate + ADC | cytosol | 2.6.1.85 | - | -
Tetrahydrofolate:L-glutamate gamma-ligase (ADP-forming) | ATP + L-Glutamate + Tetrahydrofolate → ADP + Phosphate + H+ + THF-L-glutamate | cytosol | 6.3.2.17 | - | -
4-amino-4-deoxychorismate pyruvate-lyase | ADC → Pyruvate + H+ + ABEE | cytosol | 4.1.3.38 | - | -
NADH:6,7-dihydropteridine oxidoreductase | NADH + H+ + Dihydrobiopterin → NAD + Tetrahydrobiopterin | cytosol | 1.5.1.34 | - | -
NADPH:6,7-dihydropteridine oxidoreductase | NADPH + H+ + Dihydrobiopterin → NADP + Tetrahydrobiopterin | cytosol | 1.5.1.34 | - | -